One subsystem of 272563.120 (emmamglass/PATHGENN), a genome-scale metabolic model of Clostridioides difficile 630: 4 reactions and 4 genes.
The model file names no subsystems; reactions are grouped by the subsystem or pathway that their identifiers have in BiGG, VMH, KEGG or MetaCyc, so a group may be only a fragment of its pathway.
Identifiers like cdf:CD630_04420 are KEGG genes, often of other species, which seem to stand in for this genome's matching genes.

1. 2,5-Diaminohexanoate:NAD+ oxidoreductase (deaminating), EC 1.4.1.12
   2,5-Diaminohexanoate + H2O + NAD <=> 2-Amino-5-oxohexanoate + NH3 + NADH + H+  (cytosol)
   Genes: cdf:CD630_04420

2. 2,5-Diaminohexanoate:NADP+ oxidoreductase (deaminating), EC 1.4.1.12
   NADP + H2O + 2,5-Diaminohexanoate <=> NADPH + NH3 + H+ + 2-Amino-5-oxohexanoate  (cytosol)
   Genes: cdf:CD630_04420

3. Butanoyl-CoA:acetoacetate CoA-transferase, EC 2.8.3.9
   Acetoacetate + Butyryl-CoA <=> Acetoacetyl-CoA + Butyrate  (cytosol)
   Genes: cdf:CD630_26770 or cdf:CD630_26780

4. L-Lysine 2,3-aminomutase, EC 5.4.3.2
   L-Lysine <=> L-beta-Lysine  (cytosol)
   Genes: tli:Tlie_1391

Genes: cdf:CD630_04420, cdf:CD630_26770, cdf:CD630_26780, tli:Tlie_1391

Subsystem: Lysine degradation